Folate metabolism in Staphylococcus aureus M0312
Subsystem of AGORA2 Staphylococcus aureus M0312, a genome-scale metabolic model of Staphylococcus aureus M0312, version 2.01. It holds 24 reactions and 20 genes.

- chorismate + L-glutamine → 4-amino-4-deoxychorismate + L-glutamate in the cytosol. 4-amino-4-deoxychorismate synthase (EC 2.6.1.85), encoded by 1224928.3.246_21.peg or 1224928.3.247_22.peg. MetaNetX MNXR30623.
- 4-amino-4-deoxychorismate → 4-Aminobenzoate + H+ + Pyruvate in the cytosol. 4-aminobenzoate synthase (EC 4.1.3.38), encoded by 1224928.3.248.peg. MetaNetX MNXR467.
- 2-Amino-4-hydroxy-6-hydroxymethyl-7,8-dihydropteridine + 4-Aminobenzoate → Dihydropteroate + H2O in the cytosol. dihydropteroate synthase (EC 2.5.1.15), encoded by B961_RS03480. MetaNetX MNXR1587.
- ATP + Dihydropteroate + L-glutamate → ADP + 7,8-Dihydrofolate + H+ + phosphate in the cytosol. dihydrofolate synthase (EC 6.3.2.12), encoded by 1224928.3.1249_11_19.peg. MetaNetX MNXR32670.
- 7,8-Dihydrofolate + NADP+ ⇌ Folate + NADPH in the cytosol. dihydrofolate reductase (EC 1.5.1.3), encoded by B961_RS08425 or B961_RS18320. MetaNetX MNXR2269.
- 7,8-Dihydrofolate + H+ + NADPH ⇌ NADP+ + 5,6,7,8-Tetrahydrofolate in the cytosol. Dihydrofolate Reductase (EC 1.5.1.3), encoded by 1224928.3.2780_12.peg or 1224928.3.964_12.peg. Rhea 15012; KEGG R00939; MetaNetX MNXR97401.
- ATP + L-glutamate + 5,6,7,8-Tetrahydrofolate → ADP + H+ + phosphate + Tetrahydrofolyl-[Glu](2) in the cytosol. TetrahydrofolateL-glutamate gamma-ligase (ADP-forming) (EC 6.3.2.17), encoded by 1224928.3.1249_11_19.peg. MetaNetX MNXR82872.
- ATP + Formate + 5,6,7,8-Tetrahydrofolate → 10-Formyltetrahydrofolate + ADP + phosphate in the cytosol. Formate-Tetrahydrofolate Ligase (EC 6.3.2.17), encoded by B961_RS10280. MetaNetX MNXR2319.
- 10-Formyltetrahydrofolate + ATP + 4 L-glutamate → 10-formyltetrahydrofolate-[Glu](5) + ADP + 3 H2O + H+ + phosphate in the cytosol. Folylpolyglutamate Synthetase (10Fthf) (EC 6.3.2.17), encoded by B961_RS09890 and B961_RS09890. MetaNetX MNXR81305.
- H2O + 5,10-Methenyltetrahydrofolate ⇌ 10-Formyltetrahydrofolate + H+ in the cytosol. Methenyltetrahydrofolate Cyclohydrolase (EC 3.5.4.9), encoded by B961_RS10280 or (B961_RS06085 and B961_RS06085). Rhea 23703; KEGG R01655; MetaNetX MNXR101748.
- 2-Amino-4-hydroxy-6-hydroxymethyl-7,8-dihydropteridine diphosphate + 4-Aminobenzoate → Dihydropteroate + Diphosphate in the cytosol. dihydropteroate synthase (EC 2.5.1.15), encoded by 1224928.3.36.peg. MetaNetX MNXR69004.
- 7,8-dihydroneopterin 3-triphosphate(4-) + 3 H2O → Dihydroneopterin + 2 H+ + 3 phosphate in the cytosol. alkaline phosphatase (Dihydroneopterin) (EC 3.1.3.1), encoded by B961_RS15405. MetaNetX MNXR603.
- Dihydroneopterin → 2-Amino-4-hydroxy-6-hydroxymethyl-7,8-dihydropteridine + glycolaldehyde in the cytosol. dihydroneopterin aldolase (EC 4.1.2.25), encoded by 1224928.3.37_7.peg. MetaNetX MNXR1567.
- 2-Amino-4-hydroxy-6-hydroxymethyl-7,8-dihydropteridine + ATP → 2-Amino-4-hydroxy-6-hydroxymethyl-7,8-dihydropteridine diphosphate + AMP + H+ in the cytosol. 2-amino-4-hydroxy-6-hydroxymethyldihydropteridine diphosphokinase (EC 2.7.6.3), encoded by 1224928.3.38.peg. MetaNetX MNXR55638.
- meso-2,6-Diaminoheptanedioate + H2O + NADP+ ⇌ H+ + L-2-Amino-6-oxopimelate + NADPH + Ammonium in the cytosol. Meso-diaminopimelate D-dehydrogenase (EC 1.4.1.16), encoded by 1224928.3.936.peg. MetaNetX MNXR93769.
- 7,8-dihydroneopterin 3-triphosphate(4-) + H2O → Dihydroneopterin monophosphate + H+ + Diphosphate in the cytosol. Dihydroneopterin triphosphate pyrophosphatase (EC 3.6.1.-), no gene assigned. MetaNetX MNXR1717.
- Dihydroneopterin monophosphate + H2O → Dihydroneopterin + phosphate in the cytosol. Dihydroneopterin monophosphate dephosphorylase (EC 3.6.1.-), no gene assigned. MetaNetX MNXR1716.
- 5-formyltetrahydrofolate(2-) + ATP → ADP + 5,10-Methenyltetrahydrofolate + phosphate in the cytosol. 5-Formethyltetrahydrofolate Cyclo-Ligase (EC 6.3.3.2), encoded by B961_RS09360. Rhea 10491; KEGG R02301; MetaNetX MNXR99668.
- 5,10-Methylenetetrahydrofolate + NADP+ ⇌ 5,10-Methenyltetrahydrofolate + NADPH in the cytosol. Methylenetetrahydrofolate Dehydrogenase (NADP) (EC 1.5.1.5), encoded by B961_RS06085 and B961_RS06085. Rhea 22815; KEGG R01220; MetaNetX MNXR101749.
- 5-Methyltetrahydrofolate + NADP+ ⇌ 2 H+ + 5,10-Methylenetetrahydrofolate + NADPH in the cytosol. methylenetetrahydrofolate reductase NADPH2 (EC 1.5.1.20), encoded by B961_RS17585. MetaNetX MNXR3645.
- GTP + H2O → Formamidopyrimidine nucleoside triphosphate in the cytosol. GTP 7, 8-8, 9-Dihydrolase (EC 3.5.4.16), encoded by B961_RS03820. MetaNetX MNXR2834.
- Formamidopyrimidine nucleoside triphosphate + H2O → 2,5-Diaminopyrimidine nucleoside triphosphate + Formate + H+ in the cytosol. Formamidopyrimidine Nucleoside Triphosphate 7, 8-8, 9-Dihydrolase (EC 3.5.4.16), encoded by B961_RS03820. MetaNetX MNXR85297.
- 2,5-Diaminopyrimidine nucleoside triphosphate → 2,5-Diamino-6-(5-triphosphoryl-3,4-trihydroxy-2-oxopentyl)- amino-4-oxopyrimidine in the cytosol. GTP 7, 8-8, 9-Dihydrolase (EC 3.5.4.16), encoded by B961_RS03820. MetaNetX MNXR74388.
- 7,8-dihydroneopterin 3-triphosphate(4-) + H2O → 2,5-Diamino-6-(5-triphosphoryl-3,4-trihydroxy-2-oxopentyl)- amino-4-oxopyrimidine in the cytosol. 2-Amino-4-Hydroxy-6- (Erythro-1, 2, 3-Trihydroxypropyl) Dihydropteridine Triphosphate 7, 8-8, 9-Dihydrolase (EC 3.5.4.16), encoded by B961_RS03820. MetaNetX MNXR74304.